Pyrimidine metabolism in an organism or community that the file does not name
Subsystem of SRR9220087.asm1 (Gibbons-Lab/2021_microbiome_course_data), a genome-scale metabolic model of an organism or community that the file does not name. It holds 4 reactions and 3 genes.
The model file names no subsystems; reactions are grouped by the subsystem or pathway that their identifiers have in BiGG, VMH, KEGG or MetaCyc, so a group may be only a fragment of its pathway.

- DCMP + H2O + H+ -> DUMP + Ammonium in the cytosol. DCMP deaminase (EC 3.5.4.12), encoded by k141_74_128.
- 5,6-dihydrouracil + H2O -> N-Carbamoyl-beta-alanine + H+ in the cytosol. Dihydropyrimidinase (EC 3.5.2.2), encoded by k141_66_76.
- Cytidine + DUTP <-> CMP + DUDP + H+ in the cytosol. DUTP:cytidine 5'-phosphotransferase (EC 2.7.1.48), no gene assigned.
- H+ + IDP + Phosphoenolpyruvate -> ITP + Pyruvate in the cytosol. Pyruvate kinase(5) (EC 2.7.1.40), encoded by k141_6_7.

Genes: k141_74_128, k141_66_76, k141_6_7